Transport, extracellular in an organism or community that the file does not name (part 2 of 2)
Subsystem of Aliivibrio_sp_A23_bc67_testmultiplegenomes (TheMEMOLab/SalmonMicrobialGenomeAtlas_SMGA), a genome-scale metabolic model of an organism or community that the file does not name. It holds 133 reactions and 182 genes.

- ATP [cytosol] + Water [cytosol] + mannotriose (beta-1,4) [extracellular space] -> ADP [cytosol] + proton [cytosol] + mannotriose (beta-1,4) [cytosol] + hydrogenphosphate [cytosol]. mannotriose transport via ABC transporter, no gene assigned.
- D-Mannose [extracellular space] + Phosphoenolpyruvate [cytosol] -> D-Mannose 6-phosphate [cytosol] + Pyruvate [cytosol]. D-mannose transport via PEP:Pyr PTS, encoded by Aliivibrio_sp._A23_bc67__testmultiplegenomes.RAST.CDS.894 or Aliivibrio_sp._A23_bc67__testmultiplegenomes.RAST.CDS.3275 or Aliivibrio_sp._A23_bc67__testmultiplegenomes.RAST.CDS.3275 or Aliivibrio_sp._A23_bc67__testmultiplegenomes.RAST.CDS.3275.
- proton [extracellular space] + Melibiose [extracellular space] <-> proton [cytosol] + Melibiose [cytosol]. Melibiose transport in via symport, reversible, encoded by Aliivibrio_sp._A23_bc67__testmultiplegenomes.RAST.CDS.3311.
- ATP [cytosol] + Water [cytosol] + D-Methionine [extracellular space] -> ADP [cytosol] + proton [cytosol] + D-Methionine [cytosol] + hydrogenphosphate [cytosol]. D-methionine transport via ABC system, encoded by Aliivibrio_sp._A23_bc67__testmultiplegenomes.RAST.CDS.2347 and Aliivibrio_sp._A23_bc67__testmultiplegenomes.RAST.CDS.2346.
- ATP [cytosol] + Water [cytosol] + L-Methionine Sulfoxide [extracellular space] -> ADP [cytosol] + proton [cytosol] + L-Methionine Sulfoxide [cytosol] + hydrogenphosphate [cytosol]. L-methionine S-oxide transport via ABC system, encoded by Aliivibrio_sp._A23_bc67__testmultiplegenomes.RAST.CDS.2346 and Aliivibrio_sp._A23_bc67__testmultiplegenomes.RAST.CDS.2347.
- ATP [cytosol] + Water [cytosol] + L-methionine-R-sulfoxide [extracellular space] -> ADP [cytosol] + proton [cytosol] + L-methionine-R-sulfoxide [cytosol] + hydrogenphosphate [cytosol]. L-methionine R-oxide transport via ABC system, encoded by Aliivibrio_sp._A23_bc67__testmultiplegenomes.RAST.CDS.2346 and Aliivibrio_sp._A23_bc67__testmultiplegenomes.RAST.CDS.2347.
- ATP [cytosol] + Water [cytosol] + L-methionine [extracellular space] -> ADP [cytosol] + proton [cytosol] + L-methionine [cytosol] + hydrogenphosphate [cytosol]. L-methionine transport via ABC system, encoded by (Aliivibrio_sp._A23_bc67__testmultiplegenomes.RAST.CDS.2346 and Aliivibrio_sp._A23_bc67__testmultiplegenomes.RAST.CDS.2347) or Aliivibrio_sp._A23_bc67__testmultiplegenomes.RAST.CDS.2345.
- ATP [cytosol] + Water [cytosol] + magnesium [extracellular space] -> ADP [cytosol] + proton [cytosol] + magnesium [cytosol] + hydrogenphosphate [cytosol]. magnesium transport via ABC system (EC 3.6.3.2), no gene assigned.
- D-Mannitol [extracellular space] + Phosphoenolpyruvate [cytosol] -> D-Mannitol 1-phosphate [cytosol] + Pyruvate [cytosol]. mannitol transport via PEP:Pyr PTS, encoded by Aliivibrio_sp._A23_bc67__testmultiplegenomes.RAST.CDS.894.
- proton [extracellular space] + Mn2+ [extracellular space] -> proton [cytosol] + Mn2+ [cytosol]. manganese transport in via proton symport, no gene assigned.
- proton [cytosol] + Nicotinate [cytosol] <-> proton [extracellular space] + Nicotinate [extracellular space]. Nicotinic acid transport by proton symport reversible, no gene assigned.
- proton [extracellular space] + Sodium [cytosol] <-> proton [cytosol] + Sodium [extracellular space]. Sodium Proton Antiporter (H:Na Is 1:1), encoded by Aliivibrio_sp._A23_bc67__testmultiplegenomes.RAST.CDS.1521 or Aliivibrio_sp._A23_bc67__testmultiplegenomes.RAST.CDS.871 or Aliivibrio_sp._A23_bc67__testmultiplegenomes.RAST.CDS.3890 or Aliivibrio_sp._A23_bc67__testmultiplegenomes.RAST.CDS.3890 or Aliivibrio_sp._A23_bc67__testmultiplegenomes.RAST.CDS.214 or (Aliivibrio_sp._A23_bc67__testmultiplegenomes.RAST.CDS.1690 and Aliivibrio_sp._A23_bc67__testmultiplegenomes.RAST.CDS.2827) or Aliivibrio_sp._A23_bc67__testmultiplegenomes.RAST.CDS.2827 or Aliivibrio_sp._A23_bc67__testmultiplegenomes.RAST.CDS.439 or Aliivibrio_sp._A23_bc67__testmultiplegenomes.RAST.CDS.2130 or Aliivibrio_sp._A23_bc67__testmultiplegenomes.RAST.CDS.969 or Aliivibrio_sp._A23_bc67__testmultiplegenomes.RAST.CDS.967 or Aliivibrio_sp._A23_bc67__testmultiplegenomes.RAST.CDS.970 or Aliivibrio_sp._A23_bc67__testmultiplegenomes.RAST.CDS.968 or Aliivibrio_sp._A23_bc67__testmultiplegenomes.RAST.CDS.596 or Aliivibrio_sp._A23_bc67__testmultiplegenomes.RAST.CDS.4070.
- Ammonium [extracellular space] <-> Ammonium [cytosol]. Transport of Ammonium ion, no gene assigned.
- proton + Nicotinamide adenine dinucleotide - reduced + 2 Nitric oxide <-> Water + Nitrous oxide + Nicotinamide adenine dinucleotide in the cytosol. NADH:flavorubredoxin oxidoreductase, reversible, encoded by Aliivibrio_sp._A23_bc67__testmultiplegenomes.RAST.CDS.1012 or Aliivibrio_sp._A23_bc67__testmultiplegenomes.RAST.CDS.1013.
- ATP [cytosol] + Water [cytosol] + nickel [extracellular space] -> ADP [cytosol] + proton [cytosol] + nickel [cytosol] + hydrogenphosphate [cytosol]. nickel transport via ABC system (EC 3.6.3.24), encoded by (Aliivibrio_sp._A23_bc67__testmultiplegenomes.RAST.CDS.2329 or Aliivibrio_sp._A23_bc67__testmultiplegenomes.RAST.CDS.2330) or Aliivibrio_sp._A23_bc67__testmultiplegenomes.RAST.CDS.2332 or Aliivibrio_sp._A23_bc67__testmultiplegenomes.RAST.CDS.2353 or Aliivibrio_sp._A23_bc67__testmultiplegenomes.RAST.CDS.2354 or Aliivibrio_sp._A23_bc67__testmultiplegenomes.RAST.CDS.2356 or Aliivibrio_sp._A23_bc67__testmultiplegenomes.RAST.CDS.2355 or (Aliivibrio_sp._A23_bc67__testmultiplegenomes.RAST.CDS.2333 or Aliivibrio_sp._A23_bc67__testmultiplegenomes.RAST.CDS.303) or Aliivibrio_sp._A23_bc67__testmultiplegenomes.RAST.CDS.2352.
- NMN [extracellular space] -> NMN [cytosol]. NMN permease, encoded by Aliivibrio_sp._A23_bc67__testmultiplegenomes.RAST.CDS.1723.
- O2 [extracellular space] -> O2 [cytosol]. O2 transport in via diffusion, no gene assigned.
- proton [extracellular space] + octadecanoate (n-C18:0) [extracellular space] -> proton [cytosol] + octadecanoate (n-C18:0) [cytosol]. Octadecanoate transport via proton symport, encoded by Aliivibrio_sp._A23_bc67__testmultiplegenomes.RAST.CDS.3434 or Aliivibrio_sp._A23_bc67__testmultiplegenomes.RAST.CDS.3288 or Aliivibrio_sp._A23_bc67__testmultiplegenomes.RAST.CDS.979 or Aliivibrio_sp._A23_bc67__testmultiplegenomes.RAST.CDS.978.
- ATP [cytosol] + Water [cytosol] + Lead [cytosol] -> ADP [cytosol] + proton [cytosol] + Lead [extracellular space] + hydrogenphosphate [cytosol]. Lead (Pb+2) ABC transporter, encoded by Aliivibrio_sp._A23_bc67__testmultiplegenomes.RAST.CDS.2240 or Aliivibrio_sp._A23_bc67__testmultiplegenomes.RAST.CDS.1333.
- proton [extracellular space] + L-phenylalanine [extracellular space] <-> proton [cytosol] + L-phenylalanine [cytosol]. L-phenylalanine reversible transport via proton symport, no gene assigned.
- ATP [cytosol] + Water [cytosol] + hydrogenphosphate [extracellular space] -> ADP [cytosol] + proton [cytosol] + 2 hydrogenphosphate [cytosol]. phosphate transport via ABC system (EC 3.6.3.27), encoded by (Aliivibrio_sp._A23_bc67__testmultiplegenomes.RAST.CDS.799 or Aliivibrio_sp._A23_bc67__testmultiplegenomes.RAST.CDS.1195 or Aliivibrio_sp._A23_bc67__testmultiplegenomes.RAST.CDS.3064) or (Aliivibrio_sp._A23_bc67__testmultiplegenomes.RAST.CDS.800 or Aliivibrio_sp._A23_bc67__testmultiplegenomes.RAST.CDS.1194) or (Aliivibrio_sp._A23_bc67__testmultiplegenomes.RAST.CDS.802 or Aliivibrio_sp._A23_bc67__testmultiplegenomes.RAST.CDS.1192) or (Aliivibrio_sp._A23_bc67__testmultiplegenomes.RAST.CDS.1881 or Aliivibrio_sp._A23_bc67__testmultiplegenomes.RAST.CDS.2811) or (Aliivibrio_sp._A23_bc67__testmultiplegenomes.RAST.CDS.1193 or Aliivibrio_sp._A23_bc67__testmultiplegenomes.RAST.CDS.801).
- proton [extracellular space] + hydrogenphosphate [extracellular space] -> proton [cytosol] + hydrogenphosphate [cytosol]. PIt6b irreversible, encoded by Aliivibrio_sp._A23_bc67__testmultiplegenomes.RAST.CDS.563.
- 3 Sodium [extracellular space] + hydrogenphosphate [extracellular space] -> 3 Sodium [cytosol] + hydrogenphosphate [cytosol]. PIt7ir, encoded by Aliivibrio_sp._A23_bc67__testmultiplegenomes.RAST.CDS.2570.
- proton [extracellular space] + (R)-Pantothenate [extracellular space] <-> proton [cytosol] + (R)-Pantothenate [cytosol]. Pantothenate reversible transport via proton symport, no gene assigned.
- proton [cytosol] + Diphosphate [cytosol] -> proton [extracellular space] + Diphosphate [extracellular space]. Diphosphate export via proton symport, encoded by Aliivibrio_sp._A23_bc67__testmultiplegenomes.RAST.CDS.563.
- proton [extracellular space] + Phenylpropanoate [extracellular space] <-> proton [cytosol] + Phenylpropanoate [cytosol]. 3-phenylpropionate transport via proton symport, reversible, encoded by Aliivibrio_sp._A23_bc67__testmultiplegenomes.RAST.CDS.431.
- ATP [cytosol] + Water [cytosol] + Phosphonate [extracellular space] <-> ADP [cytosol] + proton [cytosol] + hydrogenphosphate [cytosol] + Phosphonate [cytosol]. phosphonate transport via ABC system, encoded by Aliivibrio_sp._A23_bc67__testmultiplegenomes.RAST.CDS.3550.
- ATP [cytosol] + Water [cytosol] + L-proline [extracellular space] -> ADP [cytosol] + proton [cytosol] + hydrogenphosphate [cytosol] + L-proline [cytosol]. L-proline transport via ABC system, encoded by Aliivibrio_sp._A23_bc67__testmultiplegenomes.RAST.CDS.2234 or Aliivibrio_sp._A23_bc67__testmultiplegenomes.RAST.CDS.2235 or (Aliivibrio_sp._A23_bc67__testmultiplegenomes.RAST.CDS.3593 or Aliivibrio_sp._A23_bc67__testmultiplegenomes.RAST.CDS.2236).
- Sodium [extracellular space] + L-proline [extracellular space] -> Sodium [cytosol] + L-proline [cytosol]. Na+/Proline-L Symporter, encoded by Aliivibrio_sp._A23_bc67__testmultiplegenomes.RAST.CDS.4085.
- ATP [cytosol] + Water [cytosol] + Putrescine [extracellular space] -> ADP [cytosol] + proton [cytosol] + hydrogenphosphate [cytosol] + Putrescine [cytosol]. Putrescine-ABC transport (EC 3.6.3.31), encoded by Aliivibrio_sp._A23_bc67__testmultiplegenomes.RAST.CDS.1632 or (Aliivibrio_sp._A23_bc67__testmultiplegenomes.RAST.CDS.1630 or Aliivibrio_sp._A23_bc67__testmultiplegenomes.RAST.CDS.1631) or Aliivibrio_sp._A23_bc67__testmultiplegenomes.RAST.CDS.1634 or Aliivibrio_sp._A23_bc67__testmultiplegenomes.RAST.CDS.1633.
- proton [extracellular space] + Putrescine [extracellular space] -> proton [cytosol] + Putrescine [cytosol]. putrescine transport in via proton symport, encoded by Aliivibrio_sp._A23_bc67__testmultiplegenomes.RAST.CDS.3511.
- proton [extracellular space] + Riboflavin [extracellular space] <-> proton [cytosol] + Riboflavin [cytosol]. riboflavin transport in via proton symport reversible, no gene assigned.
- ATP [cytosol] + Water [cytosol] + D-ribose [extracellular space] -> ADP [cytosol] + proton [cytosol] + hydrogenphosphate [cytosol] + D-ribose [cytosol]. D-ribose transport via ABC system (EC 3.6.3.17), encoded by Aliivibrio_sp._A23_bc67__testmultiplegenomes.RAST.CDS.1470 or Aliivibrio_sp._A23_bc67__testmultiplegenomes.RAST.CDS.1469 or Aliivibrio_sp._A23_bc67__testmultiplegenomes.RAST.CDS.1472 or Aliivibrio_sp._A23_bc67__testmultiplegenomes.RAST.CDS.1471.
- Phosphoenolpyruvate [cytosol] + Salicin [extracellular space] -> Pyruvate [cytosol] + Salicin 6-phosphate [cytosol]. salicin transport via PEP:Pyr PTS, encoded by Aliivibrio_sp._A23_bc67__testmultiplegenomes.RAST.CDS.894.
- Phosphoenolpyruvate [cytosol] + D-glucitol [extracellular space] -> Pyruvate [cytosol] + D-Sorbitol 6-phosphate [cytosol]. D sorbitol transport via PEPPyr PTS, encoded by Aliivibrio_sp._A23_bc67__testmultiplegenomes.RAST.CDS.894.
- proton [extracellular space] + L-serine [extracellular space] <-> proton [cytosol] + L-serine [cytosol]. L-serine reversible transport via proton symport, encoded by Aliivibrio_sp._A23_bc67__testmultiplegenomes.RAST.CDS.1810.
- ATP [cytosol] + Water [cytosol] + Siroheme [extracellular space] -> ADP [cytosol] + proton [cytosol] + hydrogenphosphate [cytosol] + Siroheme [cytosol]. Siroheme transport via ABC system, no gene assigned.
- proton [extracellular space] + sulfate [extracellular space] <-> proton [cytosol] + sulfate [cytosol]. sulfate transport in via proton symport, encoded by Aliivibrio_sp._A23_bc67__testmultiplegenomes.RAST.CDS.3595 or Aliivibrio_sp._A23_bc67__testmultiplegenomes.RAST.CDS.1046.
- ATP [cytosol] + Water [cytosol] + Spermidine [extracellular space] -> ADP [cytosol] + proton [cytosol] + hydrogenphosphate [cytosol] + Spermidine [cytosol]. spermidine transport via ABC system (EC 3.6.3.31), encoded by Aliivibrio_sp._A23_bc67__testmultiplegenomes.RAST.CDS.1632 or (Aliivibrio_sp._A23_bc67__testmultiplegenomes.RAST.CDS.1630 or Aliivibrio_sp._A23_bc67__testmultiplegenomes.RAST.CDS.1631) or Aliivibrio_sp._A23_bc67__testmultiplegenomes.RAST.CDS.1634 or Aliivibrio_sp._A23_bc67__testmultiplegenomes.RAST.CDS.1633.
- 3 proton [extracellular space] + Succinate [extracellular space] -> 3 proton [cytosol] + Succinate [cytosol]. Succintate transport via proton symport (3 H), encoded by Aliivibrio_sp._A23_bc67__testmultiplegenomes.RAST.CDS.733 or Aliivibrio_sp._A23_bc67__testmultiplegenomes.RAST.CDS.449.
- proton [extracellular space] + Succinate [extracellular space] <-> proton [cytosol] + Succinate [cytosol]. succinate transport via proton symport, no gene assigned.
- Phosphoenolpyruvate [cytosol] + Sucrose [extracellular space] -> Pyruvate [cytosol] + Sucrose 6-phosphate [cytosol]. sucrose transport via PEP:Pyr PTS, encoded by Aliivibrio_sp._A23_bc67__testmultiplegenomes.RAST.CDS.3912 or Aliivibrio_sp._A23_bc67__testmultiplegenomes.RAST.CDS.3912 or Aliivibrio_sp._A23_bc67__testmultiplegenomes.RAST.CDS.894.
- ATP [cytosol] + Water [cytosol] + sulfate [extracellular space] -> ADP [cytosol] + proton [cytosol] + hydrogenphosphate [cytosol] + sulfate [cytosol]. sulfate transport via ABC system (EC 3.6.3.25), encoded by Aliivibrio_sp._A23_bc67__testmultiplegenomes.RAST.CDS.897.
- proton [extracellular space] + Thymidine [extracellular space] <-> proton [cytosol] + Thymidine [cytosol]. Thymidine Transport in via Proton Symport Reversible, encoded by Aliivibrio_sp._A23_bc67__testmultiplegenomes.RAST.CDS.1357.
- ATP [cytosol] + Water [cytosol] + Thiamin [extracellular space] -> ADP [cytosol] + proton [cytosol] + hydrogenphosphate [cytosol] + Thiamin [cytosol]. thiamine transport via ABC system, encoded by Aliivibrio_sp._A23_bc67__testmultiplegenomes.RAST.CDS.2786 and Aliivibrio_sp._A23_bc67__testmultiplegenomes.RAST.CDS.2785 and Aliivibrio_sp._A23_bc67__testmultiplegenomes.RAST.CDS.2787.
- Phosphoenolpyruvate [cytosol] + Trehalose [extracellular space] -> Pyruvate [cytosol] + alpha,alpha-Trehalose 6-phosphate [cytosol]. trehalose transport via PEP:Pyr PTS (EC 2.7.1.69), encoded by Aliivibrio_sp._A23_bc67__testmultiplegenomes.RAST.CDS.3092 or Aliivibrio_sp._A23_bc67__testmultiplegenomes.RAST.CDS.3092 or Aliivibrio_sp._A23_bc67__testmultiplegenomes.RAST.CDS.894.
- proton [extracellular space] + L-tryptophan [extracellular space] <-> proton [cytosol] + L-tryptophan [cytosol]. L-tryptophan reversible transport via proton symport, no gene assigned.
- proton [extracellular space] + tetradecanoate (n-C14:0) [extracellular space] -> proton [cytosol] + tetradecanoate (n-C14:0) [cytosol]. Tetradecanoate transport via proton symport, encoded by Aliivibrio_sp._A23_bc67__testmultiplegenomes.RAST.CDS.978 or Aliivibrio_sp._A23_bc67__testmultiplegenomes.RAST.CDS.3288 or Aliivibrio_sp._A23_bc67__testmultiplegenomes.RAST.CDS.3434 or Aliivibrio_sp._A23_bc67__testmultiplegenomes.RAST.CDS.979.
- proton [extracellular space] + L-tyrosine [extracellular space] <-> proton [cytosol] + L-tyrosine [cytosol]. L-tyrosine reversible transport via proton symport, encoded by Aliivibrio_sp._A23_bc67__testmultiplegenomes.RAST.CDS.1815 or Aliivibrio_sp._A23_bc67__testmultiplegenomes.RAST.CDS.1782 or Aliivibrio_sp._A23_bc67__testmultiplegenomes.RAST.CDS.1816.
- proton [extracellular space] + uracil [extracellular space] -> proton [cytosol] + uracil [cytosol]. uracil transport in via proton symport, encoded by Aliivibrio_sp._A23_bc67__testmultiplegenomes.RAST.CDS.864 or Aliivibrio_sp._A23_bc67__testmultiplegenomes.RAST.CDS.864.
- proton [extracellular space] + Uridine [extracellular space] <-> proton [cytosol] + Uridine [cytosol]. Uridine Transport in via Proton Symport Reversible, encoded by Aliivibrio_sp._A23_bc67__testmultiplegenomes.RAST.CDS.1357.
- proton [extracellular space] + L-valine [extracellular space] <-> proton [cytosol] + L-valine [cytosol]. L-valine reversible transport via proton symport, no gene assigned.
- proton [extracellular space] + Xanthine [extracellular space] -> proton [cytosol] + Xanthine [cytosol]. xanthine transport in via proton symport, encoded by Aliivibrio_sp._A23_bc67__testmultiplegenomes.RAST.CDS.132 or Aliivibrio_sp._A23_bc67__testmultiplegenomes.RAST.CDS.132.
- ATP [cytosol] + Water [cytosol] + Zinc [extracellular space] -> ADP [cytosol] + proton [cytosol] + hydrogenphosphate [cytosol] + Zinc [cytosol]. zinc transport via ABC system (EC 3.6.3.5), encoded by Aliivibrio_sp._A23_bc67__testmultiplegenomes.RAST.CDS.2193 or Aliivibrio_sp._A23_bc67__testmultiplegenomes.RAST.CDS.2195 or Aliivibrio_sp._A23_bc67__testmultiplegenomes.RAST.CDS.2194.
- L-glutamate [extracellular space] + Sodium [extracellular space] -> L-glutamate [cytosol] + Sodium [cytosol]. Major Facilitator (Mfs) Tcdb:2.A.18.6.3, encoded by Aliivibrio_sp._A23_bc67__testmultiplegenomes.RAST.CDS.3104 or Aliivibrio_sp._A23_bc67__testmultiplegenomes.RAST.CDS.1979 or Aliivibrio_sp._A23_bc67__testmultiplegenomes.RAST.CDS.1833 or Aliivibrio_sp._A23_bc67__testmultiplegenomes.RAST.CDS.3073 or Aliivibrio_sp._A23_bc67__testmultiplegenomes.RAST.CDS.3105 or Aliivibrio_sp._A23_bc67__testmultiplegenomes.RAST.CDS.3688.
- 1,5-Diaminopentane [cytosol] + proton [extracellular space] + L-lysine [extracellular space] <-> 1,5-Diaminopentane [extracellular space] + proton [cytosol] + L-lysine [cytosol]. Lysine/Cadaverine antiporter, encoded by Aliivibrio_sp._A23_bc67__testmultiplegenomes.RAST.CDS.740.
- proton [extracellular space] + L-lysine [cytosol] <-> proton [cytosol] + L-lysine [extracellular space]. L-lysine transport out via proton antiport reversible, encoded by Aliivibrio_sp._A23_bc67__testmultiplegenomes.RAST.CDS.4142 or Aliivibrio_sp._A23_bc67__testmultiplegenomes.RAST.CDS.2879 or Aliivibrio_sp._A23_bc67__testmultiplegenomes.RAST.CDS.3949 or Aliivibrio_sp._A23_bc67__testmultiplegenomes.RAST.CDS.3634 or Aliivibrio_sp._A23_bc67__testmultiplegenomes.RAST.CDS.1456 or Aliivibrio_sp._A23_bc67__testmultiplegenomes.RAST.CDS.1927.
- ATP [cytosol] + Water [cytosol] + L-lysine [extracellular space] -> ADP [cytosol] + proton [cytosol] + L-lysine [cytosol] + hydrogenphosphate [cytosol]. L-lysine transport via ABC system (EC 3.6.3.21), encoded by Aliivibrio_sp._A23_bc67__testmultiplegenomes.RAST.CDS.1222 or Aliivibrio_sp._A23_bc67__testmultiplegenomes.RAST.CDS.1224.
- ATP [cytosol] + Cu2+ [extracellular space] + Water [cytosol] -> ADP [cytosol] + Cu2+ [cytosol] + proton [cytosol] + hydrogenphosphate [cytosol]. Copper transport via ABC system (EC 3.6.3.4), encoded by Aliivibrio_sp._A23_bc67__testmultiplegenomes.RAST.CDS.1333 or Aliivibrio_sp._A23_bc67__testmultiplegenomes.RAST.CDS.2240 or Aliivibrio_sp._A23_bc67__testmultiplegenomes.RAST.CDS.1643.
- ATP [cytosol] + Cu2+ [cytosol] + Water [cytosol] -> ADP [cytosol] + Cu2+ [extracellular space] + proton [cytosol] + hydrogenphosphate [cytosol]. Copper export via ATPase (EC 3.6.3, 3.6.3.4), encoded by Aliivibrio_sp._A23_bc67__testmultiplegenomes.RAST.CDS.1643 or Aliivibrio_sp._A23_bc67__testmultiplegenomes.RAST.CDS.2240 or Aliivibrio_sp._A23_bc67__testmultiplegenomes.RAST.CDS.1333.
- Formate [extracellular space] + proton [extracellular space] <-> Formate [cytosol] + proton [cytosol]. formate transport in via proton symport, encoded by Aliivibrio_sp._A23_bc67__testmultiplegenomes.RAST.CDS.4109 or Aliivibrio_sp._A23_bc67__testmultiplegenomes.RAST.CDS.3252.
- Formate [cytosol] + oxalate(2-) [extracellular space] <-> Formate [extracellular space] + oxalate(2-) [cytosol]. OxalateFormate antiporter, encoded by Aliivibrio_sp._A23_bc67__testmultiplegenomes.RAST.CDS.3017.
- potassium [extracellular space] <-> potassium [cytosol]. potassium transport via uniport reversible (facilitated diffusion), no gene assigned.
- proton [extracellular space] + potassium [cytosol] -> proton [cytosol] + potassium [extracellular space]. potassium proton antiporter irreversible, encoded by Aliivibrio_sp._A23_bc67__testmultiplegenomes.RAST.CDS.41.
- proton [extracellular space] + potassium [extracellular space] -> proton [cytosol] + potassium [cytosol]. potassium irreversible transport  via proton symport, encoded by (Aliivibrio_sp._A23_bc67__testmultiplegenomes.RAST.CDS.278 or Aliivibrio_sp._A23_bc67__testmultiplegenomes.RAST.CDS.277) or (Aliivibrio_sp._A23_bc67__testmultiplegenomes.RAST.CDS.221 or Aliivibrio_sp._A23_bc67__testmultiplegenomes.RAST.CDS.276).